One subsystem of Lactobacillus sp. UMNPBX16 (Tjmoutinho/Lactobacillus), a genome-scale metabolic model of Lactobacillus sp. UMNPBX16: 4 reactions and 5 genes.
The model file names no subsystems; reactions are grouped by the subsystem or pathway that their identifiers have in BiGG, VMH, KEGG or MetaCyc, so a group may be only a fragment of its pathway.

1. beta-D-Galactosyl-1,4-beta-D-glucosylceramide galactohydrolase, EC 3.2.1.23
   H2O + LacCer <-> Galactose + Glucocerebroside  (cytosol)
   Genes: 2042031_._3_._peg_._1367 or 2042031_._3_._peg_._1373

2. beta-D-Galactosyl-1,4-beta-D-glucosylceramide galactohydrolase, EC 3.2.1.23
   H2O + LacCer <-> beta D-Galactose + Glucocerebroside  (cytosol)
   Genes: 2042031_._3_._peg_._1367 or 2042031_._3_._peg_._1373

3. Sphingomyelin cholinephosphohydrolase, EC 3.1.4.12
   H2O + Sphingomyelin <-> H+ + Ceramide + Phosphocholine  (cytosol)
   Genes: 2042031_._3_._peg_._2013

4. Acylneuraminyl hydrolase, EC 3.2.1.18
   Neu5Ac + Cerebroside <-> H2O + GM4  (cytosol)
   Genes: 2042031_._3_._peg_._1343 or 2042031_._3_._peg_._1515

Genes: 2042031_._3_._peg_._1367, 2042031_._3_._peg_._1373, 2042031_._3_._peg_._2013, 2042031_._3_._peg_._1343, 2042031_._3_._peg_._1515

Subsystem: Sphingolipid metabolism